A KEGG organism pathway
Organism: Pseudomonas abietaniphila (Prokaryotes > Bacteria > other Gammaproteobacteria > Pseudomonas)
The steps and any description are KEGG's general ones. This genome's genes are matched to them by orthology.
Only part of this genome's gene assignments is listed here. (part 2 of 4)

## Reaction sequence 17
6. Uroporphyrinogen III <=> Precorrin 2. 2 S-Adenosyl-L-methionine + Uroporphyrinogen III <=> 2 S-Adenosyl-L-homocysteine + Precorrin 2 (R03194, EC 2.1.1.107). Catalysed by uroporphyrin-III C-methyltransferase / precorrin-2 dehydrogenase / sirohydrochlorin ferrochelatase: cysG (ABDX87_05245).
7. Precorrin 2 <=> Sirohydrochlorin. Precorrin 2 + NAD+ <=> Sirohydrochlorin + NADH + H+ (R03947, EC 1.3.1.76). Catalysed by uroporphyrin-III C-methyltransferase / precorrin-2 dehydrogenase / sirohydrochlorin ferrochelatase: cysG.
8. Sirohydrochlorin <=> Siroheme. Siroheme + 2 H+ <=> Fe2+ + Sirohydrochlorin (R02864, EC 4.99.1.4). Catalysed by uroporphyrin-III C-methyltransferase / precorrin-2 dehydrogenase / sirohydrochlorin ferrochelatase: cysG.

## Reaction sequence 18 (genes listed for only part of it)
1. ADP <=> dADP. Reaction R02017.
2. dADP <=> dATP. ATP + dADP <=> ADP + dATP (R01137, EC 2.7.4.6). Catalysed by nucleoside-diphosphate kinase: ndk.
3. New starting compound: GDP <=> dGDP. Reaction R02019.
4. dGDP <=> dGTP. ATP + dGDP <=> ADP + dGTP (R01857, EC 2.7.4.6). Catalysed by nucleoside-diphosphate kinase: ndk.
5. New starting compound: CDP <=> dCDP. Reaction R02024.
6. dCDP <=> dCTP. ATP + dCDP <=> ADP + dCTP (R02326, EC 2.7.4.6). Catalysed by nucleoside-diphosphate kinase: ndk.
7. New starting compound: UDP <=> dUDP. Reaction R02018.
8. dUDP <=> dUTP. ATP + dUDP <=> ADP + dUTP (R02331, EC 2.7.4.6). Catalysed by nucleoside-diphosphate kinase: ndk.

## Reaction sequence 19 (genes listed for only part of it)
1. L-Histidine <=> Urocanate. L-Histidine <=> Urocanate + Ammonia (R01168, EC 4.3.1.3). Catalysed by histidine ammonia-lyase: hutH (ABDX87_15720), hutH (ABDX87_15725).
2. Urocanate <=> 4-Imidazolone-5-propanoate. 4-Imidazolone-5-propanoate <=> Urocanate + H2O (R02914, EC 4.2.1.49). Catalysed by urocanate hydratase: hutU (ABDX87_15750).
3. 4-Imidazolone-5-propanoate <=> N-Formimino-L-glutamate. 4-Imidazolone-5-propanoate + H2O <=> N-Formimino-L-glutamate (R02288, EC 3.5.2.7). Catalysed by imidazolonepropionase: hutI (ABDX87_15710).
4. N-Formimino-L-glutamate <=> N-Formyl-L-glutamate. Reaction R02286.
5. N-Formyl-L-glutamate <=> L-Glutamate. N-Formyl-L-glutamate + H2O <=> Formate + L-Glutamate (R00525, EC 3.5.1.68). Catalysed by N-formylglutamate deformylase: hutG (ABDX87_15705).

## Reaction sequence 20 (genes listed for only part of it)
1. beta-D-Glucose 6-phosphate <=> D-Glucono-1,5-lactone 6-phosphate. beta-D-Glucose 6-phosphate + NADP+ <=> D-Glucono-1,5-lactone 6-phosphate + NADPH + H+ (R02736, EC 1.1.1.363, 1.1.1.49). Catalysed by glucose-6-phosphate 1-dehydrogenase: zwf (ABDX87_08965), zwf (ABDX87_26730). Alternatively: beta-D-Glucose 6-phosphate + NAD+ <=> D-Glucono-1,5-lactone 6-phosphate + NADH + H+ (R10907, EC 1.1.1.363). Catalysed by glucose-6-phosphate 1-dehydrogenase: zwf.
2. D-Glucono-1,5-lactone 6-phosphate <=> 6-Phospho-D-gluconate. Reaction R02035.
3. 6-Phospho-D-gluconate <=> D-Ribulose 5-phosphate. 6-Phospho-D-gluconate + NADP+ <=> D-Ribulose 5-phosphate + CO2 + NADPH + H+ (R01528, EC 1.1.1.44). Catalysed by 6-phosphogluconate dehydrogenase: gnd (ABDX87_26725). Alternatively: 6-Phospho-D-gluconate + NAD+ <=> D-Ribulose 5-phosphate + CO2 + NADH + H+ (R10221, EC 1.1.1.343). Catalysed by 6-phosphogluconate dehydrogenase: gnd.

## Reaction sequence 21 (genes listed for only part of it)
1. UDP <=> dUDP. Reaction R02018.
2. dUDP <=> dUTP. Reaction R02331 (ndk), as in step 8 of reaction sequence 18.
3. dUTP <=> dUMP. dUTP + H2O <=> dUMP + Diphosphate (R02100, EC 3.6.1.23). Catalysed by dUTP diphosphatase: dut (ABDX87_14450).
4. dUMP <=> dTMP. Reaction R02101 or R06613.
5. dTMP <=> dTDP. ATP + dTMP <=> ADP + dTDP (R02094, EC 2.7.4.9). Catalysed by dTMP kinase: tmk (ABDX87_05685).
6. dTDP <=> dTTP. ATP + dTDP <=> ADP + dTTP (R02093, EC 2.7.4.6). Catalysed by nucleoside-diphosphate kinase: ndk.

## Reaction sequence 22
1. Dimethylallyl diphosphate + Isopentenyl diphosphate <=> Geranyl diphosphate. Dimethylallyl diphosphate + Isopentenyl diphosphate <=> Diphosphate + Geranyl diphosphate (R01658, EC 2.5.1.1). Catalysed by geranylgeranyl diphosphate synthase, type II: ispA (ABDX87_10925).
2. Geranyl diphosphate + Isopentenyl diphosphate <=> trans,trans-Farnesyl diphosphate. Geranyl diphosphate + Isopentenyl diphosphate <=> Diphosphate + trans,trans-Farnesyl diphosphate (R02003, EC 2.5.1.10). Catalysed by geranylgeranyl diphosphate synthase, type II: ispA.
3. trans,trans-Farnesyl diphosphate + Isopentenyl diphosphate <=> Geranylgeranyl diphosphate. trans,trans-Farnesyl diphosphate + Isopentenyl diphosphate <=> Diphosphate + Geranylgeranyl diphosphate (R02061, EC 2.5.1.29). Catalysed by geranylgeranyl diphosphate synthase, type II: ispA.

## Reaction sequence 23 (genes listed for only part of it)
1. L-Glutamate <=> N-Acetyl-L-glutamate. Acetyl-CoA + L-Glutamate <=> CoA + N-Acetyl-L-glutamate (R00259, EC 2.3.1.1). Catalysed by amino-acid N-acetyltransferase: argA (ABDX87_15045).
2. N-Acetyl-L-glutamate <=> N-Acetyl-L-glutamate 5-phosphate. ATP + N-Acetyl-L-glutamate <=> ADP + N-Acetyl-L-glutamate 5-phosphate (R02649, EC 2.7.2.8). Catalysed by acetylglutamate kinase: argB (ABDX87_14440).
3. N-Acetyl-L-glutamate 5-phosphate <=> N-Acetyl-L-glutamate 5-semialdehyde. N-Acetyl-L-glutamate 5-semialdehyde + Orthophosphate + NADP+ <=> N-Acetyl-L-glutamate 5-phosphate + NADPH + H+ (R03443, EC 1.2.1.38). Catalysed by N-acetyl-gamma-glutamyl-phosphate reductase: argC (ABDX87_11370).
4. N-Acetyl-L-glutamate 5-semialdehyde <=> N-Acetylornithine. Reaction R02283.
5. N-Acetylornithine <=> L-Ornithine. Reaction R00669 or R02282.

## Reaction sequence 24 (genes listed for only part of it)
1. IMP <=> Xanthosine 5'-phosphate. Reaction R01130.
2. Xanthosine 5'-phosphate <=> GMP. ATP + Xanthosine 5'-phosphate + Ammonia <=> AMP + Diphosphate + GMP (R01230, EC 6.3.5.2). Catalysed by GMP synthase (glutamine-hydrolysing): guaA (ABDX87_19210). Alternatively: ATP + Xanthosine 5'-phosphate + L-Glutamine + H2O <=> AMP + Diphosphate + GMP + L-Glutamate (R01231, EC 6.3.5.2). Catalysed by GMP synthase (glutamine-hydrolysing): guaA.
3. GMP <=> GDP. Reaction R00332.
4. GDP <=> GTP. ATP + GDP <=> ADP + GTP (R00330, EC 2.7.4.6). Catalysed by nucleoside-diphosphate kinase: ndk.

## Reaction sequence 25 (genes listed for only part of it)
1. UMP <=> UDP. ATP + UMP <=> ADP + UDP (R00158, EC 2.7.4.22). Catalysed by uridylate kinase: pyrH (ABDX87_19670).
2. UDP <=> UTP. ATP + UDP <=> ADP + UTP (R00156, EC 2.7.4.6). Catalysed by nucleoside-diphosphate kinase: ndk.
3. UTP <=> CTP. Reaction R00571 or R00573.
4. CTP <=> CDP. ATP + CDP <=> ADP + CTP (R00570, EC 2.7.4.6). Catalysed by nucleoside-diphosphate kinase: ndk.

## Reaction sequence 26 (genes listed for only part of it)
1. L-Aspartate <=> Iminoaspartate. Reaction R00481 or R07410 or R07407.
2. Iminoaspartate <=> Quinolinate. Quinolinate + 2 H2O + Orthophosphate <=> Iminoaspartate + Glycerone phosphate (R04292, EC 2.5.1.72). Catalysed by quinolinate synthase: nadA (ABDX87_20330).
3. Quinolinate <=> Nicotinate D-ribonucleotide. Reaction R03348.
4. Nicotinate D-ribonucleotide <=> Deamino-NAD+. ATP + Nicotinate D-ribonucleotide <=> Diphosphate + Deamino-NAD+ (R03005, EC 2.7.7.18). Catalysed by nicotinate-nucleotide adenylyltransferase: nadD (ABDX87_10735).
5. Deamino-NAD+ <=> NAD+. ATP + Deamino-NAD+ + Ammonia <=> AMP + Diphosphate + NAD+ (R00189, EC 6.3.1.5). Catalysed by NAD+ synthase: nadE (ABDX87_16670).

## Reaction sequence 27 (genes listed for only part of it)
1. Glycine + Lipoylprotein <=> [Protein]-S8-aminomethyldihydrolipoyllysine + CO2. Reaction R03425.
2. [Protein]-S8-aminomethyldihydrolipoyllysine + Tetrahydrofolate <=> Dihydrolipoylprotein + 5,10-Methylenetetrahydrofolate + Ammonia (R04125, EC 2.1.2.10). Catalysed by glycine cleavage system T protein (aminomethyltransferase): gcvT (ABDX87_09080), gcvT (ABDX87_14970).
3. Dihydrolipoylprotein <=> Lipoylprotein. Dihydrolipoylprotein + NAD+ <=> Lipoylprotein + NADH + H+ (R03815, EC 1.8.1.4). Catalysed by dihydrolipoyl dehydrogenase: lpdA (ABDX87_14005), lpdA (ABDX87_24435).
4. From the substrate of step 2: Glycine + Tetrahydrofolate <=> Ammonia + 5,10-Methylenetetrahydrofolate. Glycine + Tetrahydrofolate + NAD+ <=> 5,10-Methylenetetrahydrofolate + Ammonia + CO2 + NADH + H+ (R01221, EC 1.4.1.27). Catalysed by dihydrolipoyl dehydrogenase: lpdA; glycine cleavage system T protein (aminomethyltransferase): gcvT.

## Reaction sequence 28 (genes listed for only part of it)
1. L-Arginine <=> N2-Succinyl-L-arginine. Succinyl-CoA + L-Arginine <=> CoA + N2-Succinyl-L-arginine (R00832, EC 2.3.1.109). Catalysed by arginine N-succinyltransferase: aruF (ABDX87_21200), astA (ABDX87_21205).
2. N2-Succinyl-L-arginine <=> N2-Succinyl-L-ornithine. N2-Succinyl-L-arginine + 2 H2O <=> N2-Succinyl-L-ornithine + CO2 + 2 Ammonia (R04189, EC 3.5.3.23). Catalysed by succinylarginine dihydrolase: astB (ABDX87_21215).
3. N2-Succinyl-L-ornithine <=> N-Succinyl-L-glutamate 5-semialdehyde. Reaction R04217.
4. N-Succinyl-L-glutamate 5-semialdehyde <=> N-Succinyl-L-glutamate. N-Succinyl-L-glutamate 5-semialdehyde + NAD+ + H2O <=> N-Succinyl-L-glutamate + NADH + H+ (R05049, EC 1.2.1.71). Catalysed by succinylglutamic semialdehyde dehydrogenase: astD (ABDX87_21210).
5. N-Succinyl-L-glutamate <=> L-Glutamate. Reaction R00411.

## Reaction sequence 29 (genes listed for only part of it)
1. 3-Phospho-D-glycerate <=> 3-Phosphonooxypyruvate. Reaction R01513.
2. 3-Phosphonooxypyruvate <=> O-Phospho-L-serine. O-Phospho-L-serine + 2-Oxoglutarate <=> 3-Phosphonooxypyruvate + L-Glutamate (R04173, EC 2.6.1.52). Catalysed by phosphoserine aminotransferase: serC (ABDX87_06310).
3. O-Phospho-L-serine <=> L-Serine. O-Phospho-L-serine + H2O <=> L-Serine + Orthophosphate (R00582, EC 3.1.3.3). Catalysed by phosphoserine phosphatase: serB (ABDX87_16465); phosphoserine / homoserine phosphotransferase: thrH (ABDX87_01795).

## Reaction sequence 30 (genes listed for only part of it)
1. L-Methionine <=> S-Adenosyl-L-methionine. Orthophosphate + Diphosphate + S-Adenosyl-L-methionine <=> ATP + L-Methionine + H2O (R00177, EC 2.5.1.6). Catalysed by S-adenosylmethionine synthetase: metK (ABDX87_12155).
2. S-Adenosyl-L-methionine <=> S-Adenosyl-L-homocysteine. Reaction R04858.
3. S-Adenosyl-L-homocysteine <=> L-Homocysteine. S-Adenosyl-L-homocysteine + H2O <=> Adenosine + L-Homocysteine (R00192, EC 3.13.2.1). Catalysed by adenosylhomocysteinase: ahcY (ABDX87_12220).
4. L-Serine + L-Homocysteine <=> L-Cystathionine. Reaction R01290.

## Reaction sequence 31 (genes listed for only part of it)
1. GMP <=> Guanosine. GMP + H2O <=> Guanosine + Orthophosphate (R01227, EC 3.1.3.5, 3.1.3.-). Catalysed by 5'/3'-nucleotidase: surE (ABDX87_19800); GMP/IMP 5'-nucleotidase: yrfG (ABDX87_15160).
2. Guanosine <=> Guanine. Reaction R02147.
3. Guanine <=> Xanthine. Guanine + H2O <=> Xanthine + Ammonia (R01676, EC 3.5.4.3). Catalysed by guanine deaminase: guaD (ABDX87_22945).
4. Xanthine <=> Urate. Reaction R02103 or R02107.

## Further reactions
* Acetyl-[acyl-carrier protein] + Malonyl-[acyl-carrier protein] <=> Acetoacetyl-[acp]. Acetyl-[acyl-carrier protein] + Malonyl-[acyl-carrier protein] <=> Acetoacetyl-[acp] + CO2 + Acyl-carrier protein (R04355, EC 2.3.1.179, 2.3.1.41). Catalysed by 3-oxoacyl-[acyl-carrier-protein] synthase I: fabB; 3-oxoacyl-[acyl-carrier-protein] synthase II: fabF.
* (3R)-3-Hydroxybutanoyl-[acyl-carrier protein] <=> But-2-enoyl-[acyl-carrier protein]. (3R)-3-Hydroxybutanoyl-[acyl-carrier protein] <=> But-2-enoyl-[acyl-carrier protein] + H2O (R04428, EC 4.2.1.59). Catalysed by 3-hydroxyacyl-[acyl-carrier protein] dehydratase / trans-2-decenoyl-[acyl-carrier protein] isomerase: fabA (ABDX87_24485).
* But-2-enoyl-[acyl-carrier protein] <=> Butyryl-[acp]. Butyryl-[acp] + NAD+ <=> But-2-enoyl-[acyl-carrier protein] + NADH + H+ (R04429, EC 1.3.1.9). Catalysed by enoyl-[acyl-carrier protein] reductase I: fabI.
* But-2-enoyl-[acyl-carrier protein] <=> Butyryl-[acp]. Butyryl-[acp] + NADP+ <=> But-2-enoyl-[acyl-carrier protein] + NADPH + H+ (R04430, EC 1.3.1.10). Catalysed by enoyl-[acyl-carrier protein] reductase I: fabI.
* Butyryl-[acp] + Malonyl-[acyl-carrier protein] <=> 3-Oxohexanoyl-[acp]. Butyryl-[acp] + Malonyl-[acyl-carrier protein] <=> 3-Oxohexanoyl-[acp] + CO2 + Acyl-carrier protein (R04952, EC 2.3.1.179, 2.3.1.41). Catalysed by 3-oxoacyl-[acyl-carrier-protein] synthase I: fabB; 3-oxoacyl-[acyl-carrier-protein] synthase II: fabF.
* (3R)-3-Hydroxyhexanoyl-[acyl-carrier protein] <=> trans-Hex-2-enoyl-[acp]. (3R)-3-Hydroxyhexanoyl-[acyl-carrier protein] <=> trans-Hex-2-enoyl-[acp] + H2O (R04954, EC 4.2.1.59). Catalysed by 3-hydroxyacyl-[acyl-carrier protein] dehydratase / trans-2-decenoyl-[acyl-carrier protein] isomerase: fabA.
* trans-Hex-2-enoyl-[acp] <=> Hexanoyl-[acp]. Hexanoyl-[acp] + NAD+ <=> trans-Hex-2-enoyl-[acp] + NADH + H+ (R04955, EC 1.3.1.9). Catalysed by enoyl-[acyl-carrier protein] reductase I: fabI.
* trans-Hex-2-enoyl-[acp] <=> Hexanoyl-[acp]. Hexanoyl-[acp] + NADP+ <=> trans-Hex-2-enoyl-[acp] + NADPH + H+ (R04956, EC 1.3.1.10). Catalysed by enoyl-[acyl-carrier protein] reductase I: fabI.
* Hexanoyl-[acp] + Malonyl-[acyl-carrier protein] <=> 3-Oxooctanoyl-[acp]. Hexanoyl-[acp] + Malonyl-[acyl-carrier protein] <=> 3-Oxooctanoyl-[acp] + CO2 + Acyl-carrier protein (R04957, EC 2.3.1.179, 2.3.1.41). Catalysed by 3-oxoacyl-[acyl-carrier-protein] synthase I: fabB; 3-oxoacyl-[acyl-carrier-protein] synthase II: fabF.
* (3R)-3-Hydroxyoctanoyl-[acyl-carrier protein] <=> trans-Oct-2-enoyl-[acp]. (3R)-3-Hydroxyoctanoyl-[acyl-carrier protein] <=> trans-Oct-2-enoyl-[acp] + H2O (R04537, EC 4.2.1.59). Catalysed by 3-hydroxyacyl-[acyl-carrier protein] dehydratase / trans-2-decenoyl-[acyl-carrier protein] isomerase: fabA.
* trans-Oct-2-enoyl-[acp] <=> Octanoyl-[acp]. Octanoyl-[acp] + NAD+ <=> trans-Oct-2-enoyl-[acp] + NADH + H+ (R04958, EC 1.3.1.9). Catalysed by enoyl-[acyl-carrier protein] reductase I: fabI.
* trans-Oct-2-enoyl-[acp] <=> Octanoyl-[acp]. Octanoyl-[acp] + NADP+ <=> trans-Oct-2-enoyl-[acp] + NADPH + H+ (R04959, EC 1.3.1.10). Catalysed by enoyl-[acyl-carrier protein] reductase I: fabI.
* Octanoyl-[acp] + Malonyl-[acyl-carrier protein] <=> 3-Oxodecanoyl-[acp]. Octanoyl-[acp] + Malonyl-[acyl-carrier protein] <=> 3-Oxodecanoyl-[acp] + CO2 + Acyl-carrier protein (R04960, EC 2.3.1.179, 2.3.1.41). Catalysed by 3-oxoacyl-[acyl-carrier-protein] synthase I: fabB; 3-oxoacyl-[acyl-carrier-protein] synthase II: fabF.
* (3R)-3-Hydroxydecanoyl-[acyl-carrier protein] <=> trans-Dec-2-enoyl-[acp]. (3R)-3-Hydroxydecanoyl-[acyl-carrier protein] <=> trans-Dec-2-enoyl-[acp] + H2O (R04535, EC 4.2.1.59). Catalysed by 3-hydroxyacyl-[acyl-carrier protein] dehydratase / trans-2-decenoyl-[acyl-carrier protein] isomerase: fabA.
* trans-Dec-2-enoyl-[acp] <=> Decanoyl-[acp]. Decanoyl-[acp] + NAD+ <=> trans-Dec-2-enoyl-[acp] + NADH + H+ (R04961, EC 1.3.1.9). Catalysed by enoyl-[acyl-carrier protein] reductase I: fabI.
* trans-Dec-2-enoyl-[acp] <=> Decanoyl-[acp]. Decanoyl-[acp] + NADP+ <=> trans-Dec-2-enoyl-[acp] + NADPH + H+ (R04962, EC 1.3.1.10). Catalysed by enoyl-[acyl-carrier protein] reductase I: fabI.
* Decanoyl-[acp] + Malonyl-[acyl-carrier protein] <=> 3-Oxododecanoyl-[acp]. Decanoyl-[acp] + Malonyl-[acyl-carrier protein] <=> 3-Oxododecanoyl-[acp] + CO2 + Acyl-carrier protein (R04963, EC 2.3.1.179, 2.3.1.41). Catalysed by 3-oxoacyl-[acyl-carrier-protein] synthase I: fabB; 3-oxoacyl-[acyl-carrier-protein] synthase II: fabF.
* (3R)-3-Hydroxydodecanoyl-[acyl-carrier protein] <=> trans-Dodec-2-enoyl-[acp]. (3R)-3-Hydroxydodecanoyl-[acyl-carrier protein] <=> trans-Dodec-2-enoyl-[acp] + H2O (R04965, EC 4.2.1.59). Catalysed by 3-hydroxyacyl-[acyl-carrier protein] dehydratase / trans-2-decenoyl-[acyl-carrier protein] isomerase: fabA.
* trans-Dodec-2-enoyl-[acp] <=> Dodecanoyl-[acyl-carrier protein]. Dodecanoyl-[acyl-carrier protein] + NAD+ <=> trans-Dodec-2-enoyl-[acp] + NADH + H+ (R04724, EC 1.3.1.9). Catalysed by enoyl-[acyl-carrier protein] reductase I: fabI.
* trans-Dodec-2-enoyl-[acp] <=> Dodecanoyl-[acyl-carrier protein]. Dodecanoyl-[acyl-carrier protein] + NADP+ <=> trans-Dodec-2-enoyl-[acp] + NADPH + H+ (R04725, EC 1.3.1.10). Catalysed by enoyl-[acyl-carrier protein] reductase I: fabI.
* Dodecanoyl-[acyl-carrier protein] + Malonyl-[acyl-carrier protein] <=> 3-Oxotetradecanoyl-[acp]. Dodecanoyl-[acyl-carrier protein] + Malonyl-[acyl-carrier protein] <=> 3-Oxotetradecanoyl-[acp] + CO2 + Acyl-carrier protein (R04726, EC 2.3.1.179, 2.3.1.41). Catalysed by 3-oxoacyl-[acyl-carrier-protein] synthase I: fabB; 3-oxoacyl-[acyl-carrier-protein] synthase II: fabF.
* (3R)-3-Hydroxytetradecanoyl-[acyl-carrier protein] <=> trans-Tetradec-2-enoyl-[acp]. (3R)-3-Hydroxytetradecanoyl-[acyl-carrier protein] <=> trans-Tetradec-2-enoyl-[acp] + H2O (R04568, EC 4.2.1.59). Catalysed by 3-hydroxyacyl-[acyl-carrier protein] dehydratase / trans-2-decenoyl-[acyl-carrier protein] isomerase: fabA.
* trans-Tetradec-2-enoyl-[acp] <=> Tetradecanoyl-[acp]. Tetradecanoyl-[acp] + NAD+ <=> trans-Tetradec-2-enoyl-[acp] + NADH + H+ (R04966, EC 1.3.1.9). Catalysed by enoyl-[acyl-carrier protein] reductase I: fabI.
* trans-Tetradec-2-enoyl-[acp] <=> Tetradecanoyl-[acp]. Tetradecanoyl-[acp] + NADP+ <=> trans-Tetradec-2-enoyl-[acp] + NADPH + H+ (R04967, EC 1.3.1.10). Catalysed by enoyl-[acyl-carrier protein] reductase I: fabI.
* Tetradecanoyl-[acp] + Malonyl-[acyl-carrier protein] <=> 3-Oxohexadecanoyl-[acp]. Tetradecanoyl-[acp] + Malonyl-[acyl-carrier protein] <=> 3-Oxohexadecanoyl-[acp] + CO2 + Acyl-carrier protein (R04968, EC 2.3.1.179, 2.3.1.41). Catalysed by 3-oxoacyl-[acyl-carrier-protein] synthase I: fabB; 3-oxoacyl-[acyl-carrier-protein] synthase II: fabF.
* (3R)-3-Hydroxypalmitoyl-[acyl-carrier protein] <=> trans-Hexadec-2-enoyl-[acp]. (3R)-3-Hydroxypalmitoyl-[acyl-carrier protein] <=> trans-Hexadec-2-enoyl-[acp] + H2O (R04544, EC 4.2.1.59). Catalysed by 3-hydroxyacyl-[acyl-carrier protein] dehydratase / trans-2-decenoyl-[acyl-carrier protein] isomerase: fabA.
* trans-Hexadec-2-enoyl-[acp] <=> Hexadecanoyl-[acp]. Hexadecanoyl-[acp] + NAD+ <=> trans-Hexadec-2-enoyl-[acp] + NADH + H+ (R04969, EC 1.3.1.9). Catalysed by enoyl-[acyl-carrier protein] reductase I: fabI.
* trans-Hexadec-2-enoyl-[acp] <=> Hexadecanoyl-[acp]. Hexadecanoyl-[acp] + NADP+ <=> trans-Hexadec-2-enoyl-[acp] + NADPH + H+ (R04970, EC 1.3.1.10). Catalysed by enoyl-[acyl-carrier protein] reductase I: fabI.
* Acetyl-CoA <=> Malonyl-CoA. ATP + Acetyl-CoA + HCO3- <=> ADP + Orthophosphate + Malonyl-CoA (R00742, EC 6.4.1.2). Catalysed by acetyl-CoA carboxylase, biotin carboxylase subunit: accC (ABDX87_16995); acetyl-CoA carboxylase carboxyl transferase subunit beta: accD (ABDX87_05620).
* 3-Hydroxypropionyl-CoA <=> Propenoyl-CoA. 3-Hydroxypropionyl-CoA <=> Propenoyl-CoA + H2O (R03045, EC 4.2.1.17). Catalysed by 3-hydroxyacyl-CoA dehydrogenase / enoyl-CoA hydratase / 3-hydroxybutyryl-CoA epimerase / enoyl-CoA isomerase: fadB.
* 3-Oxo-OPC8-CoA <=> OPC6-CoA. OPC6-CoA + Acetyl-CoA <=> CoA + 3-Oxo-OPC8-CoA (R07891, EC 2.3.1.16). Catalysed by acetyl-CoA acyltransferase: fadA.
* 3-Oxo-OPC6-CoA <=> OPC4-CoA. OPC4-CoA + Acetyl-CoA <=> CoA + 3-Oxo-OPC6-CoA (R07895, EC 2.3.1.16). Catalysed by acetyl-CoA acyltransferase: fadA.
* 3-Oxo-OPC4-CoA <=> (+)-7-Isojasmonic acid CoA. (+)-7-Isojasmonic acid CoA + Acetyl-CoA <=> CoA + 3-Oxo-OPC4-CoA (R07899, EC 2.3.1.16). Catalysed by acetyl-CoA acyltransferase: fadA.
* Phosphoenolpyruvate <=> Oxaloacetate. Orthophosphate + Oxaloacetate <=> H2O + Phosphoenolpyruvate + CO2 (R00345, EC 4.1.1.31). Catalysed by phosphoenolpyruvate carboxylase: ppc (ABDX87_19515).
* Pyruvate <=> Oxaloacetate. ATP + Pyruvate + HCO3- <=> ADP + Orthophosphate + Oxaloacetate (R00344, EC 6.4.1.1). Catalysed by pyruvate carboxylase subunit B: oadA (ABDX87_14135).
* Succinate <=> Succinyl-CoA. ATP + Succinate + CoA <=> ADP + Orthophosphate + Succinyl-CoA (R00405, EC 6.2.1.5). Catalysed by succinyl-CoA synthetase alpha subunit: sucD (ABDX87_24445); succinyl-CoA synthetase beta subunit: sucC (ABDX87_24440).
* 2-Oxoglutarate <=> L-Glutamate. L-Glutamate + NADP+ + H2O <=> 2-Oxoglutarate + Ammonia + NADPH + H+ (R00248, EC 1.4.1.13). Catalysed by glutamate synthase (NADPH) large chain: gltB (ABDX87_16040).
* 3-Phospho-D-glyceroyl phosphate <=> D-Glyceraldehyde 3-phosphate. D-Glyceraldehyde 3-phosphate + Orthophosphate + NAD+ <=> 3-Phospho-D-glyceroyl phosphate + NADH + H+ (R01061, EC 1.2.1.12). Catalysed by glyceraldehyde 3-phosphate dehydrogenase (phosphorylating): ABDX87_23460.
* D-Glyceraldehyde 3-phosphate <=> Glycerone phosphate (R01015, EC 5.3.1.1). Catalysed by triosephosphate isomerase (TIM): tpiA (ABDX87_17775).
* D-Ribose 5-phosphate <=> D-Ribulose 5-phosphate (R01056, EC 5.3.1.6). Catalysed by ribose 5-phosphate isomerase A: rpiA (ABDX87_15635).
* 7,8-Dihydroneopterin <=> 6-(Hydroxymethyl)-7,8-dihydropterin. 7,8-Dihydroneopterin <=> Glycolaldehyde + 6-(Hydroxymethyl)-7,8-dihydropterin (R03504, EC 4.1.2.25). Catalysed by 7,8-dihydroneopterin aldolase/epimerase/oxygenase: folB (ABDX87_11595).
* 6-(Hydroxymethyl)-7,8-dihydropterin <=> 6-Hydroxymethyl-7,8-dihydropterin diphosphate. ATP + 6-(Hydroxymethyl)-7,8-dihydropterin <=> AMP + 6-Hydroxymethyl-7,8-dihydropterin diphosphate (R03503, EC 2.7.6.3). Catalysed by 2-amino-4-hydroxy-6-hydroxymethyldihydropteridine diphosphokinase: folK (ABDX87_10270), folK (ABDX87_11590).
* 6-(Hydroxymethyl)-7,8-dihydropterin <=> Dihydropteroate. 6-(Hydroxymethyl)-7,8-dihydropterin + 4-Aminobenzoate <=> Dihydropteroate + H2O (R03066, EC 2.5.1.15). Catalysed by dihydropteroate synthase: folP (ABDX87_17765).
* 6-Hydroxymethyl-7,8-dihydropterin diphosphate <=> Dihydropteroate. 6-Hydroxymethyl-7,8-dihydropterin diphosphate + 4-Aminobenzoate <=> Diphosphate + Dihydropteroate (R03067, EC 2.5.1.15). Catalysed by dihydropteroate synthase: folP.
* S-Adenosyl-L-methionine <=> S-Adenosylmethioninamine. S-Adenosyl-L-methionine + H+ <=> S-Adenosylmethioninamine + CO2 (R00178, EC 4.1.1.50). Catalysed by S-adenosylmethionine decarboxylase: speD (ABDX87_11400).
* S-Methyl-5-thio-D-ribose 1-phosphate <=> S-Methyl-5-thio-D-ribulose 1-phosphate (R04420, EC 5.3.1.23). Catalysed by methylthioribose-1-phosphate isomerase: mtnA (ABDX87_06320).
* Cobalt-factor III <=> Cobalt-precorrin 4. S-Adenosyl-L-methionine + Cobalt-factor III + Reduced acceptor <=> S-Adenosyl-L-homocysteine + Cobalt-precorrin 4 + Acceptor (R11580, EC 2.1.1.272). Catalysed by cobalt-precorrin 5A hydrolase / cobalt-factor III methyltransferase / precorrin-3B C17-methyltransferase: cobJ (ABDX87_16940).
* Cobalt-precorrin 4 <=> Cobalt-precorrin 5A. Cobalt-precorrin 4 + S-Adenosyl-L-methionine <=> Cobalt-precorrin 5A + S-Adenosyl-L-homocysteine (R05810, EC 2.1.1.271). Catalysed by precorrin-4/cobalt-precorrin-4 C11-methyltransferase: cobM (ABDX87_25875).
* Cobalt-precorrin 5A <=> Cobalt-precorrin 5B. Cobalt-precorrin 5A + H2O <=> Cobalt-precorrin 5B + Acetaldehyde (R07772, EC 3.7.1.12). Catalysed by cobalt-precorrin 5A hydrolase / cobalt-factor III methyltransferase / precorrin-3B C17-methyltransferase: cobJ.
* Cobalt-dihydro-precorrin 6 <=> Cobalt-precorrin 7. Cobalt-dihydro-precorrin 6 + S-Adenosyl-L-methionine <=> Cobalt-precorrin 7 + S-Adenosyl-L-homocysteine + CO2 (R07774, EC 2.1.1.196). Catalysed by precorrin-6B C5,15-methyltransferase / cobalt-precorrin-6B C5,C15-methyltransferase: cbiE (ABDX87_16915).
* Cobalt-precorrin 7 <=> Cobalt-precorrin 8. Cobalt-precorrin 7 + S-Adenosyl-L-methionine <=> Cobalt-precorrin 8 + S-Adenosyl-L-homocysteine (R07775, EC 2.1.1.289). Catalysed by precorrin-6B C5,15-methyltransferase / cobalt-precorrin-6B C5,C15-methyltransferase: cbiE.
* trans-Anhydromevalonate 5-phosphate <=> Isopentenyl phosphate. trans-Anhydromevalonate 5-phosphate <=> Isopentenyl phosphate + CO2 (R12895, EC 4.1.1.126). Catalysed by flavin prenyltransferase: ubiX (ABDX87_10790).
* Pyruvate <=> (S)-2-Acetolactate. (S)-2-Acetolactate + CO2 <=> 2 Pyruvate (R00226, EC 2.2.1.6). Catalysed by acetolactate synthase I/III small subunit: ilvN (ABDX87_10155).
* 2-Oxobutanoate <=> (S)-2-Aceto-2-hydroxybutanoate. Pyruvate + 2-Oxobutanoate <=> (S)-2-Aceto-2-hydroxybutanoate + CO2 (R08648, EC 2.2.1.6). Catalysed by acetolactate synthase I/III small subunit: ilvN.
* Phosphoenolpyruvate <=> Pyruvate. ATP + Pyruvate <=> ADP + Phosphoenolpyruvate (R00200, EC 2.7.1.40). Catalysed by pyruvate kinase: pyk (ABDX87_08320).
* Precorrin 3B <=> Precorrin 4. S-Adenosyl-L-methionine + Precorrin 3B <=> S-Adenosyl-L-homocysteine + Precorrin 4 (R05180, EC 2.1.1.131). Catalysed by cobalt-precorrin 5A hydrolase / cobalt-factor III methyltransferase / precorrin-3B C17-methyltransferase: cobJ.
* Precorrin 4 <=> Precorrin 5. S-Adenosyl-L-methionine + Precorrin 4 <=> S-Adenosyl-L-homocysteine + Precorrin 5 (R05181, EC 2.1.1.133). Catalysed by precorrin-4/cobalt-precorrin-4 C11-methyltransferase: cobM.
* Precorrin 6Y <=> Precorrin 8X. 2 S-Adenosyl-L-methionine + Precorrin 6Y <=> 2 S-Adenosyl-L-homocysteine + Precorrin 8X + CO2 (R05149, EC 2.1.1.132). Catalysed by precorrin-6B C5,15-methyltransferase / cobalt-precorrin-6B C5,C15-methyltransferase: cbiE.
* 3-(Imidazol-4-yl)-2-oxopropyl phosphate <=> L-Histidinol phosphate. L-Histidinol phosphate + 2-Oxoglutarate <=> 3-(Imidazol-4-yl)-2-oxopropyl phosphate + L-Glutamate (R03243, EC 2.6.1.9). Catalysed by histidinol-phosphate aminotransferase: hisC (ABDX87_06300), hisC (ABDX87_08835).
* L-Histidinol <=> L-Histidinal. L-Histidinol + NAD+ <=> L-Histidinal + NADH + H+ (R03012, EC 1.1.1.23). Catalysed by histidinol dehydrogenase: hisD (ABDX87_08840).
* L-Histidinal <=> L-Histidine. L-Histidinal + H2O + NAD+ <=> L-Histidine + NADH + H+ (R01163, EC 1.1.1.23). Catalysed by histidinol dehydrogenase: hisD.
* Glycolate + Oxygen <=> Glyoxylate + Hydrogen peroxide (R00475, EC 1.1.3.15). Catalysed by glycolate dehydrogenase FAD-linked subunit: glcD (ABDX87_23315).
* GTP <=> 2,5-Diamino-6-(5-phospho-D-ribosylamino)pyrimidin-4(3H)-one. GTP + 4 H2O <=> Formate + 2,5-Diamino-6-(5-phospho-D-ribosylamino)pyrimidin-4(3H)-one + 2 Orthophosphate (R00425, EC 3.5.4.25). Catalysed by GTP cyclohydrolase II: ribA (ABDX87_10950); 3,4-dihydroxy 2-butanone 4-phosphate synthase / GTP cyclohydrolase II: ribBA (ABDX87_10980).
* D-Ribulose 5-phosphate <=> L-3,4-Dihydroxybutan-2-one 4-phosphate. D-Ribulose 5-phosphate <=> L-3,4-Dihydroxybutan-2-one 4-phosphate + Formate (R07281, EC 4.1.99.12). Catalysed by 3,4-dihydroxy 2-butanone 4-phosphate synthase / GTP cyclohydrolase II: ribBA.

This pathway is Metabolic pathways - Pseudomonas abietaniphila.
KEGG pathway pabn01100
